TCA cycle in an organism or community that the file does not name
Subsystem of SRR9220450.asm1 (Gibbons-Lab/2021_microbiome_course_data), a genome-scale metabolic model of an organism or community that the file does not name. It holds 4 reactions and 8 genes.
The model file names no subsystems; reactions are grouped by the subsystem or pathway that their identifiers have in BiGG, VMH, KEGG or MetaCyc, so a group may be only a fragment of its pathway.

reaction | equation | compartment | EC | gene rule | PMID
FRD5 | Fumarate + Menaquinol 6 => Menaquinone 6 + Succinate | cytosol | 1.3.99.1 | k141_109_152 | -
Pyruvate carboxylase | ATP + Bicarbonate + Pyruvate => ADP + H+ + Oxaloacetate + Phosphate | cytosol | 6.4.1.1 | k141_110_18 or k141_110_19 | -
Pyruvate dehydrogenase (dihydrolipoamide dehydrogenase) reversible | Dihydrolipoamide + NAD+ => H+ + Lipoamide + NADH | cytosol | 1.8.1.4 | k141_32_23 or k141_71_96 or k141_92_83 or k141_98_85 | -
Oxoglutarate dehydrogenase (lipoamide) | 2-Oxoglutarate + H+ + Lipoamide <=> CO2 + S Succinyldihydrolipoamide | cytosol | 1.2.4.2 | k141_41_123 | -

Genes: k141_41_123, k141_109_152, k141_110_18, k141_110_19, k141_32_23, k141_71_96, k141_92_83, k141_98_85